R_gnavus (DriesClose/Validation-PaRMMoSaHN): L-alanine degradation II (to D-lactate)
Organism: an organism or community that the file does not name
3 reactions and 4 genes.

1. (R)-Lactate:NAD+ oxidoreductase (rxn00500_c0), EC 1.1.1.28
   NAD + D-Lactate <=> H+ + Pyruvate + NADH  (cytosol)
   Genes: BPNJPA_10675

2. L-Alanine:2-oxoglutarate aminotransferase (rxn00191_c0), EC 2.6.1.2
   2-Oxoglutarate + L-Alanine <=> Pyruvate + L-Glutamate  (cytosol)
   Genes: BPNJPA_09290 or BPNJPA_14310

3. L-Glutamate:NAD+ oxidoreductase (deaminating) (rxn00182_c0), EC 1.4.1.3
   H2O + NAD + L-Glutamate <=> H+ + NH3 + NADH + 2-Oxoglutarate  (cytosol)
   Genes: BPNJPA_06785

Genes: BPNJPA_06785, BPNJPA_09290, BPNJPA_14310, BPNJPA_10675